SRR22360839_bin.14 (ParkinsonLab/Chicken_microbiome), a genome-scale metabolic model of an organism or community that the file does not name: subsystems with one or two reactions (part 2 of 2)

- H2O + PRPP + L-Glutamine → H+ + PPi + L-Glutamate + 5-Phosphoribosylamine in the cytosol. 5-phosphoribosylamine:diphosphate phospho-alpha-D-ribosyltransferase (glutamate-amidating) (EC 2.4.2.14), encoded by k141_59011_5_1096.
- ATP + 5-Phosphoribosylamine + Glycine → H+ + ADP + Phosphate + GAR in the cytosol. 5-Phospho-D-ribosylamine:glycine ligase (ADP-forming) (EC 6.3.4.13, 6.3.1.3), encoded by k141_59200_6_1070.
Subsystem: 5-aminoimidazole ribonucleotide biosynthesis II

- H2O + Agmatine → Urea + Putrescine in the cytosol. Agmatine amidinohydrolase (EC 3.5.3.11), encoded by k141_31862_1789_959.
Subsystem: L-arginine degradation III (arginine decarboxylase/agmatinase pathway)

- H2O + Agmatine → Urea + Putrescine in the cytosol. Agmatine amidinohydrolase (EC 3.5.3.11), encoded by k141_31862_1789_959.
Subsystem: putrescine biosynthesis I

- NAD + CoA + Butanal ⇌ H+ + NADH + Butyryl-CoA in the cytosol. butanal:NAD+ oxidoreductase (CoA-acylating) (EC 1.2.1.10), encoded by k141_37375_2490_3314.
Subsystem: pyruvate fermentation to butanol II (engineered)

- NADP + 5-10-Methylenetetrahydrofolate ⇌ NADPH + 5-10-Methenyltetrahydrofolate in the cytosol. 5,10-methylenetetrahydrofolate:NADP+ oxidoreductase (EC 1.5.1.5), encoded by k141_62314_285_1124.
- H2O + 5-10-Methenyltetrahydrofolate ⇌ H+ + 10-Formyltetrahydrofolate in the cytosol. 5,10-Methenyltetrahydrofolate 5-hydrolase(decyclizing) (EC 3.5.4.9), encoded by k141_62314_285_1124.
Subsystem: N10-formyl-tetrahydrofolate biosynthesis

- NADP + 5-10-Methylenetetrahydrofolate ⇌ NADPH + 5-10-Methenyltetrahydrofolate in the cytosol. 5,10-methylenetetrahydrofolate:NADP+ oxidoreductase (EC 1.5.1.5), encoded by k141_62314_285_1124.
- H2O + 5-10-Methenyltetrahydrofolate ⇌ H+ + 10-Formyltetrahydrofolate in the cytosol. 5,10-Methenyltetrahydrofolate 5-hydrolase(decyclizing) (EC 3.5.4.9), encoded by k141_62314_285_1124.
Subsystem: purine nucleobases degradation II (anaerobic)

- NADP + 5-10-Methylenetetrahydrofolate ⇌ NADPH + 5-10-Methenyltetrahydrofolate in the cytosol. 5,10-methylenetetrahydrofolate:NADP+ oxidoreductase (EC 1.5.1.5), encoded by k141_62314_285_1124.
- H2O + 5-10-Methenyltetrahydrofolate ⇌ H+ + 10-Formyltetrahydrofolate in the cytosol. 5,10-Methenyltetrahydrofolate 5-hydrolase(decyclizing) (EC 3.5.4.9), encoded by k141_62314_285_1124.
Subsystem: formaldehyde oxidation VII (THF pathway)

- H2O + NAD + p-Hydroxybenzaldehyde ⇌ 2 H+ + NADH + 4-Hydroxybenzoate in the cytosol. 4-hydroxybenzaldehyde:NAD+ oxidoreductase (EC 1.2.1.28), encoded by k141_126325_3345_1930.
- H2O + NAD + 3-Hydroxybenzaldehyde ⇌ 2 H+ + NADH + 3-Hydroxybenzoate in the cytosol. 3-hydroxybenzaldehyde:NAD+ oxidoreductase (EC 1.2.1.28), encoded by k141_126325_3345_1930.
Subsystem: 4-hydroxymandelate degradation

- H2O + NAD + Glycolaldehyde ⇌ 2 H+ + NADH + Glycolate in the cytosol. glycolaldehyde:NAD+ oxidoreductase (EC 1.2.1.21), encoded by k141_126325_3345_1924.
- H2O + NAD + L-Lactaldehyde → 2 H+ + NADH + L-Lactate in the cytosol. (S)-lactaldehyde:NAD+ oxidoreductase (EC 1.2.1.21), encoded by k141_126325_3345_1924.
Subsystem: D-arabinose degradation I

- H+ + ATP + dAMP ⇌ ADP + dADP in the cytosol. ATP:dAMP phosphotransferase (EC 2.7.4.3), encoded by k141_40733_2106_2741.
Subsystem: purine deoxyribonucleosides salvage

- ATP + L-Glutamate + Methanamine → H+ + ADP + Phosphate + N5-Methyl-L-glutamine in the cytosol. L-Glutamate:methylamine ligase (ADP-forming) (EC 6.3.4.12), encoded by k141_7803_3311_4627.
Subsystem: methylamine degradation II

- H2O + 5-10-Methenyltetrahydrofolate ⇌ H+ + 10-Formyltetrahydrofolate in the cytosol. 5,10-Methenyltetrahydrofolate 5-hydrolase(decyclizing) (EC 3.5.4.9), encoded by k141_62314_285_1124.
Subsystem: purine nucleobases degradation I (anaerobic)

- H2O + 5-10-Methenyltetrahydrofolate ⇌ H+ + 10-Formyltetrahydrofolate in the cytosol. 5,10-Methenyltetrahydrofolate 5-hydrolase(decyclizing) (EC 3.5.4.9), encoded by k141_62314_285_1124.
Subsystem: tetrahydrofolate salvage from 5,10-methenyltetrahydrofolate

- H+ + L-Cysteate → CO2 + Taurine in the cytosol. 3-Sulfo-L-alanine carboxy-lyase (taurine-forming) (EC 4.1.1.29), encoded by k141_85895_1616_570.
Subsystem: L-glutamate degradation IX (via 4-aminobutanoate)

- H+ + L-Cysteate → CO2 + Taurine in the cytosol. 3-Sulfo-L-alanine carboxy-lyase (taurine-forming) (EC 4.1.1.29), encoded by k141_85895_1616_570.
Subsystem: taurine biosynthesis I

- PRPP + Niacin → PPi + Nicotinate ribonucleotide in the cytosol. Nicotinate D-ribonucleotide:diphosphate phosphoribosyltransferase (EC 6.3.4.21, 2.4.2.11), encoded by k141_130360_1_1365.
- H2O + ATP + PRPP + Niacin → H+ + ADP + Phosphate + PPi + Nicotinate ribonucleotide in the cytosol. nicotinic acid mononucleotide pyrophosphorylase (EC 6.3.4.21, 2.4.2.11), encoded by k141_130360_1_1365.
Subsystem: NAD salvage pathway I (PNC VI cycle)

- H2O + N-Acetyl-D-glucosamine 6-phosphate → Acetate + D-Glucosamine phosphate in the cytosol. N-Acetyl-D-glucosamine-6-phosphate amidohydrolase (EC 3.5.1.25, 3.5.1.80), encoded by k141_4234_2557_1457.
- H2O + N-Acetyl-D-galactosamine 6-phosphate ⇌ Acetate + D-Galactosamine 6-phosphate in the cytosol. N-Acetyl-D-galactosamine 6-phosphate amidohydrolase (EC 3.5.1.25, 3.5.1.80), encoded by k141_4234_2557_1457.
Subsystem: N-acetyl-D-galactosamine degradation

- H2O + N-Acetyl-D-glucosamine 6-phosphate → Acetate + D-Glucosamine phosphate in the cytosol. N-Acetyl-D-glucosamine-6-phosphate amidohydrolase (EC 3.5.1.25, 3.5.1.80), encoded by k141_4234_2557_1457.
- H2O + N-Acetyl-D-galactosamine 6-phosphate ⇌ Acetate + D-Galactosamine 6-phosphate in the cytosol. N-Acetyl-D-galactosamine 6-phosphate amidohydrolase (EC 3.5.1.25, 3.5.1.80), encoded by k141_4234_2557_1457.
Subsystem: D-galactosamine and N-acetyl-D-galactosamine degradation

- D-Glucosamine1-phosphate ⇌ D-Glucosamine phosphate in the cytosol. D-Glucosamine 1-phosphate 1,6-phosphomutase (EC 5.4.2.10), encoded by k141_59711_5_1081.
Subsystem: CMP-legionaminate biosynthesis I

- H2O + Nicotinamide ribonucleotide → NH3 + Nicotinate ribonucleotide in the cytosol. Nicotinamide-D-ribonucleotide amidohydrolase (EC 3.5.1.42), encoded by k141_1102_286_1404.
Subsystem: NAD salvage pathway II (PNC IV cycle)

- H+ + NADH + Propanal ⇌ NAD + Optal in the cytosol. Propane-1,3-diol:NAD+ 1-oxidoreductase (EC 1.1.1.1), encoded by k141_13032_2514_1303.
Subsystem: glycerol degradation III

- H2O + NAD + 5-Oxopentanoate ⇌ 2 H+ + NADH + Glutarate in the cytosol. glutarate-semialdehyde:NAD+ oxidoreductase (EC 1.2.1.20), encoded by k141_126325_3360_1996.
Subsystem: L-lysine degradation IV

- H2O + NAD + alpha-Tolualdehyde ⇌ H+ + NADH + PACT in the cytosol. Phenylacetaldehyde:NAD+ oxidoreductase (EC 1.2.1.5), encoded by k141_126325_3345_1924.
Subsystem: phenylethylamine degradation I

- H2O + NAD + alpha-Tolualdehyde ⇌ H+ + NADH + PACT in the cytosol. Phenylacetaldehyde:NAD+ oxidoreductase (EC 1.2.1.5), encoded by k141_126325_3345_1924.
Subsystem: phenylethylamine degradation II

- H2O + NAD + alpha-Tolualdehyde ⇌ H+ + NADH + PACT in the cytosol. Phenylacetaldehyde:NAD+ oxidoreductase (EC 1.2.1.5), encoded by k141_126325_3345_1924.
Subsystem: styrene degradation

- H2O + NAD + alpha-Tolualdehyde ⇌ H+ + NADH + PACT in the cytosol. Phenylacetaldehyde:NAD+ oxidoreductase (EC 1.2.1.5), encoded by k141_126325_3345_1924.
Subsystem: phenylethanol degradation

- H2O + NAD + Betaine aldehyde → 2 H+ + NADH + BET in the cytosol. p-cumic alcohol:NAD+ oxidoreductase (EC 1.2.1.8), encoded by k141_126325_3345_1930.
- H2O + NADP + Betaine aldehyde ⇌ 2 H+ + NADPH + BET in the cytosol. p-Cumic alcohol:NADP+ oxidoreductase (EC 1.2.1.8), encoded by k141_126325_3345_1930.
Subsystem: glycine betaine biosynthesis I (Gram-negative bacteria)

- H2O + NAD + Betaine aldehyde → 2 H+ + NADH + BET in the cytosol. p-cumic alcohol:NAD+ oxidoreductase (EC 1.2.1.8), encoded by k141_126325_3345_1930.
- H2O + NADP + Betaine aldehyde ⇌ 2 H+ + NADPH + BET in the cytosol. p-Cumic alcohol:NADP+ oxidoreductase (EC 1.2.1.8), encoded by k141_126325_3345_1930.
Subsystem: choline degradation I

- H2O + NAD + Betaine aldehyde → 2 H+ + NADH + BET in the cytosol. p-cumic alcohol:NAD+ oxidoreductase (EC 1.2.1.8), encoded by k141_126325_3345_1930.
- H2O + NADP + Betaine aldehyde ⇌ 2 H+ + NADPH + BET in the cytosol. p-Cumic alcohol:NADP+ oxidoreductase (EC 1.2.1.8), encoded by k141_126325_3345_1930.
Subsystem: glycine betaine biosynthesis II (Gram-positive bacteria)

- NADP + 1,2-Propanediol ⇌ H+ + NADPH + Lactaldehyde in the cytosol. Propane-1,2-diol:NAD+ 1-oxidoreductase (EC 1.1.1.21, 1.1.1.139), encoded by k141_12284_5467_4892.
- NADP + (2S)-propane-1,2-diol ⇌ H+ + NADPH + L-Lactaldehyde in the cytosol. Propane-1,2-diol:NAD+ 1-oxidoreductase (EC 1.1.1.21, 1.1.1.139), encoded by k141_12284_5467_4892.
Subsystem: 1,2-propanediol biosynthesis from lactate (engineered)

- H2O + NAD + 4-Hydroxyphenylacetaldehyde ⇌ 2 H+ + NADH + 4-Hydroxyphenylacetate in the cytosol. 4-Hydroxyphenylacetaldehyde:NAD+ oxidoreductase (EC 1.2.1.29), encoded by k141_126325_3360_1996.
Subsystem: TYR-DEG-4HPAC

- H2O + NAD + 2-Hydroxymuconic semialdehyde ⇌ 2 H+ + NADH + 2-Hydroxymuconate in the cytosol. 2-Hydroxymuconate semialdehyde:NAD+ 6-oxidoreductase (EC 1.2.1.85), encoded by k141_126325_3273_1930.
Subsystem: catechol degradation to 2-hydroxypentadienoate II

- H2O + NAD + 2-Hydroxymuconic semialdehyde ⇌ 2 H+ + NADH + 2-Hydroxymuconate in the cytosol. 2-Hydroxymuconate semialdehyde:NAD+ 6-oxidoreductase (EC 1.2.1.85), encoded by k141_126325_3273_1930.
Subsystem: protocatechuate degradation III (para-cleavage pathway)

- H2O + NAD + 2-Hydroxymuconic semialdehyde ⇌ 2 H+ + NADH + 2-Hydroxymuconate in the cytosol. 2-Hydroxymuconate semialdehyde:NAD+ 6-oxidoreductase (EC 1.2.1.85), encoded by k141_126325_3273_1930.
Subsystem: 4-amino-3-hydroxybenzoate degradation

- H2O + NAD + 2-Hydroxymuconic semialdehyde ⇌ 2 H+ + NADH + 2-Hydroxymuconate in the cytosol. 2-Hydroxymuconate semialdehyde:NAD+ 6-oxidoreductase (EC 1.2.1.85), encoded by k141_126325_3273_1930.
Subsystem: 2,3-dihydroxybenzoate degradation

- H2O + NAD + Salicylaldehyde ⇌ 2 H+ + NADH + SALC in the cytosol. salicylaldehyde:NAD+ oxidoreductase (EC 1.2.1.65), encoded by k141_126325_3345_1930.
Subsystem: naphthalene degradation (aerobic)

- H2O + NAD + Salicylaldehyde ⇌ 2 H+ + NADH + SALC in the cytosol. salicylaldehyde:NAD+ oxidoreductase (EC 1.2.1.65), encoded by k141_126325_3345_1930.
Subsystem: carbaryl degradation

- H2O + L-histidinol-phosphate → Phosphate + L-Histidinol in the cytosol. L-Histidinol-phosphate phosphohydrolase (EC 3.1.3.15), encoded by k141_16358_2435_1614.
Subsystem: L-histidine biosynthesis

- H2O + NAD + 4-Guanidinobutanal ⇌ 2 H+ + NADH + 4-Guanidinobutanoate in the cytosol. 4-Guanidinobutanal:NAD+ 1-oxidoreductase (EC 1.2.1.54), encoded by k141_126325_3345_1924.
Subsystem: L-arginine degradation VIII (arginine oxidase pathway)

- H2O + NAD + 4-Guanidinobutanal ⇌ 2 H+ + NADH + 4-Guanidinobutanoate in the cytosol. 4-Guanidinobutanal:NAD+ 1-oxidoreductase (EC 1.2.1.54), encoded by k141_126325_3345_1924.
Subsystem: L-arginine degradation IX (arginine:pyruvate transaminase pathway)

- H2O + NAD + 2-Aminomuconate semialdehyde ⇌ 3 H+ + NADH + o-Aminomuconate in the cytosol. 2-Aminomuconate semialdehyde:NAD+ 6-oxidoreductase (EC 1.2.1.32), encoded by k141_126325_3345_1930.
- H2O + NAD + 2-Hydroxy-5-methyl-cis,cis-muconic semialdehyde ⇌ 2 H+ + NADH + 2-Hydroxy-5-methyl-cis,cis-muconate in the cytosol. 2-hydroxy-5-methyl-cis,cis-muconic semialdehyde:NAD+ 6-oxidoreductase (EC 1.2.1.32), encoded by k141_126325_3345_1930.
Subsystem: 4-nitrotoluene degradation II

- H2O + NAD + 2-Aminomuconate semialdehyde ⇌ 3 H+ + NADH + o-Aminomuconate in the cytosol. 2-Aminomuconate semialdehyde:NAD+ 6-oxidoreductase (EC 1.2.1.32), encoded by k141_126325_3345_1930.
- H2O + NAD + 2-Hydroxy-5-methyl-cis,cis-muconic semialdehyde ⇌ 2 H+ + NADH + 2-Hydroxy-5-methyl-cis,cis-muconate in the cytosol. 2-hydroxy-5-methyl-cis,cis-muconic semialdehyde:NAD+ 6-oxidoreductase (EC 1.2.1.32), encoded by k141_126325_3345_1930.
Subsystem: 4-chloronitrobenzene degradation

- H2O + NAD + 2-Aminomuconate semialdehyde ⇌ 3 H+ + NADH + o-Aminomuconate in the cytosol. 2-Aminomuconate semialdehyde:NAD+ 6-oxidoreductase (EC 1.2.1.32), encoded by k141_126325_3345_1930.
- H2O + NAD + 2-Hydroxy-5-methyl-cis,cis-muconic semialdehyde ⇌ 2 H+ + NADH + 2-Hydroxy-5-methyl-cis,cis-muconate in the cytosol. 2-hydroxy-5-methyl-cis,cis-muconic semialdehyde:NAD+ 6-oxidoreductase (EC 1.2.1.32), encoded by k141_126325_3345_1930.
Subsystem: 2-amino-3-carboxymuconate semialdehyde degradation to 2-hydroxypentadienoate

- H2O + NAD + 2-Aminomuconate semialdehyde ⇌ 3 H+ + NADH + o-Aminomuconate in the cytosol. 2-Aminomuconate semialdehyde:NAD+ 6-oxidoreductase (EC 1.2.1.32), encoded by k141_126325_3345_1930.
- H2O + NAD + 2-Hydroxy-5-methyl-cis,cis-muconic semialdehyde ⇌ 2 H+ + NADH + 2-Hydroxy-5-methyl-cis,cis-muconate in the cytosol. 2-hydroxy-5-methyl-cis,cis-muconic semialdehyde:NAD+ 6-oxidoreductase (EC 1.2.1.32), encoded by k141_126325_3345_1930.
Subsystem: 2-aminophenol degradation

- NAD + Lithocholate ⇌ H+ + NADH + 3-Oxo-5beta-cholanate in the cytosol. 3alpha-Hydroxy-5beta-cholanate:NAD+ oxidoreductase (EC 1.1.1.52), encoded by k141_19139_2335_761.
- NAD + Deoxycholate ⇌ H+ + NADH + (5beta,12alpha)-12-hydroxy-3-oxocholan-24-oate in the cytosol. 3alpha-hydroxycholanate dehydrogenase (NAD+) utilizing DCA (EC 1.1.1.52), encoded by k141_19139_2335_761.
Subsystem: ISOBILE-BIOSYN

- H+ + NADH + (2S,4S)-4-Hydroxy-2,3,4,5-tetrahydrodipicolinate → H2O + NAD + tetrahydrodipicolinate in the cytosol. 2,3,4,5-Tetrahydrodipicolinate:NAD+ oxidoreductase (EC 1.17.1.8, 1.3.1.26), encoded by k141_36690_168_914.
- H+ + NADPH + (2S,4S)-4-Hydroxy-2,3,4,5-tetrahydrodipicolinate → H2O + NADP + tetrahydrodipicolinate in the cytosol. 2,3,4,5-Tetrahydrodipicolinate:NADP+ oxidoreductase (EC 1.17.1.8, 1.3.1.26), encoded by k141_36690_168_914.
Subsystem: L-lysine biosynthesis III

- H2O + NAD + 5-Carboxymethyl-2-hydroxymuconic semialdehyde ⇌ 2 H+ + NADH + 5-Carboxymethyl-2-hydroxymuconate in the cytosol. 5-carboxymethyl-2-hydroxymuconic-semialdehyde:NAD+ oxidoreductase (EC 1.2.1.60), encoded by k141_126325_3345_1930.
Subsystem: protocatechuate degradation I (meta-cleavage pathway)

- 2 H+ + NADH + 4-Hydroxy-L-glutamate ⇌ H2O + NAD + L-4-Hydroxyglutamatesemialdehyde in the cytosol. L-erythro-4-Hydroxyglutamate:NAD+ oxidoreductase (EC 1.2.1.88, 1.5.1.12), encoded by k141_126325_3345_1930.
Subsystem: proline to cytochrome bo oxidase electron transfer

- 2 H+ + NADH + 4-Hydroxy-L-glutamate ⇌ H2O + NAD + L-4-Hydroxyglutamatesemialdehyde in the cytosol. L-erythro-4-Hydroxyglutamate:NAD+ oxidoreductase (EC 1.2.1.88, 1.5.1.12), encoded by k141_126325_3345_1930.
Subsystem: (5R)-carbapenem carboxylate biosynthesis

- H2O + NADP + 6-Oxohexanoate ⇌ 2 H+ + NADPH + Adipate in the cytosol. 6-Oxohexanoate:NADP oxidoreductase (EC 1.2.1.4), encoded by k141_126325_3360_1927.
Subsystem: cyclohexanol degradation

- H2O + NADP + 6-Oxohexanoate ⇌ 2 H+ + NADPH + Adipate in the cytosol. 6-Oxohexanoate:NADP oxidoreductase (EC 1.2.1.4), encoded by k141_126325_3360_1927.
Subsystem: nylon-6 oligomer degradation

- H2O + Bactoprenyl diphosphate → 2 H+ + Phosphate + Undecaprenylphosphate in the cytosol. Undecaprenyl-diphosphate phosphohydrolase (EC 3.6.1.27), encoded by k141_100094_848_45.
Subsystem: di-trans,poly-cis-undecaprenyl phosphate biosynthesis

- H2O + NAD + Vanillin → 2 H+ + NADH + Vanillate in the cytosol. vanillin:NAD oxidoreductase (EC 1.2.1.67), encoded by k141_126325_3345_1930.
- H2O + NAD + Protocatechualdehyde ⇌ H+ + NADH + Protocatechuate in the cytosol. Vanillin: NAD oxidoreductase (34dhbald) (EC 1.2.1.67), encoded by k141_126325_3345_1930.
Subsystem: 4-coumarate degradation (anaerobic)

- H2O + NAD + Vanillin → 2 H+ + NADH + Vanillate in the cytosol. vanillin:NAD oxidoreductase (EC 1.2.1.67), encoded by k141_126325_3345_1930.
- H2O + NAD + Protocatechualdehyde ⇌ H+ + NADH + Protocatechuate in the cytosol. Vanillin: NAD oxidoreductase (34dhbald) (EC 1.2.1.67), encoded by k141_126325_3345_1930.
Subsystem: vanillin and vanillate degradation I

- H2O + NAD + Vanillin → 2 H+ + NADH + Vanillate in the cytosol. vanillin:NAD oxidoreductase (EC 1.2.1.67), encoded by k141_126325_3345_1930.
- H2O + NAD + Protocatechualdehyde ⇌ H+ + NADH + Protocatechuate in the cytosol. Vanillin: NAD oxidoreductase (34dhbald) (EC 1.2.1.67), encoded by k141_126325_3345_1930.
Subsystem: vanillin and vanillate degradation II

- H2O + NAD + Vanillin → 2 H+ + NADH + Vanillate in the cytosol. vanillin:NAD oxidoreductase (EC 1.2.1.67), encoded by k141_126325_3345_1930.
- H2O + NAD + Protocatechualdehyde ⇌ H+ + NADH + Protocatechuate in the cytosol. Vanillin: NAD oxidoreductase (34dhbald) (EC 1.2.1.67), encoded by k141_126325_3345_1930.
Subsystem: pinoresinol degradation

- H2O + NAD + Vanillin → 2 H+ + NADH + Vanillate in the cytosol. vanillin:NAD oxidoreductase (EC 1.2.1.67), encoded by k141_126325_3345_1930.
- H2O + NAD + Protocatechualdehyde ⇌ H+ + NADH + Protocatechuate in the cytosol. Vanillin: NAD oxidoreductase (34dhbald) (EC 1.2.1.67), encoded by k141_126325_3345_1930.
Subsystem: 4-coumarate degradation (aerobic)

- H2O + NAD + Vanillin → 2 H+ + NADH + Vanillate in the cytosol. vanillin:NAD oxidoreductase (EC 1.2.1.67), encoded by k141_126325_3345_1930.
- H2O + NAD + Protocatechualdehyde ⇌ H+ + NADH + Protocatechuate in the cytosol. Vanillin: NAD oxidoreductase (34dhbald) (EC 1.2.1.67), encoded by k141_126325_3345_1930.
Subsystem: trans-caffeate degradation (aerobic)

- ATP + (R)-1-Aminopropan-2-yl phosphate + Adenosylcobyric acid → H+ + ADP + Phosphate + Adenosyl cobinamide phosphate in the cytosol. adenosylcobyric acid:(R)-1-aminopropan-2-yl phosphate ligase (EC 6.3.1.10), encoded by k141_77897_962_51.
- ATP + Adenosylcobyric acid + 1-Aminopropan-2-ol → H+ + ADP + Phosphate + Adenosyl cobinamide in the cytosol. adenosylcobyric acid:(R)-1-aminopropan-2-ol ligase (ADP-forming) (EC 6.3.1.10), encoded by k141_77897_962_51.
Subsystem: adenosylcobinamide-GDP biosynthesis from cobyrinate a,c-diamide

- ATP + (R)-1-Aminopropan-2-yl phosphate + Adenosylcobyric acid → H+ + ADP + Phosphate + Adenosyl cobinamide phosphate in the cytosol. adenosylcobyric acid:(R)-1-aminopropan-2-yl phosphate ligase (EC 6.3.1.10), encoded by k141_77897_962_51.
- ATP + Adenosylcobyric acid + 1-Aminopropan-2-ol → H+ + ADP + Phosphate + Adenosyl cobinamide in the cytosol. adenosylcobyric acid:(R)-1-aminopropan-2-ol ligase (ADP-forming) (EC 6.3.1.10), encoded by k141_77897_962_51.
Subsystem: adenosylcobinamideGDP salvage from cobinamide II

- H2O + NAD + Sulfoacetaldehyde ⇌ 2 H+ + NADH + Sulfoacetate in the cytosol. sulfoacetaldehyde:NAD+ oxidoreductase (EC 1.2.1.73), encoded by k141_126325_3273_1930.
Subsystem: sulfoacetaldehyde degradation II

- H2O [cytosol] + ATP [cytosol] + Phosphate [extracellular space] → H+ [cytosol] + ADP [cytosol] + 2 Phosphate [cytosol]. phosphate-transporting ATPase (EC 3.6.3.27, 3.A.1.7.-, 7.3.2.1), encoded by k141_130032_882_1637.
Subsystem: arsenate detoxification I

- H2O [cytosol] + ATP [cytosol] + Phosphate [extracellular space] → H+ [cytosol] + ADP [cytosol] + 2 Phosphate [cytosol]. phosphate-transporting ATPase (EC 3.6.3.27, 3.A.1.7.-, 7.3.2.1), encoded by k141_130032_882_1637.
Subsystem: PI-ABC-TRANS

- ATP + H2CO3 + AIR → H+ + ADP + Phosphate + 5'-Phosphoribosyl-4-carboxy-5-aminoimidazole in the cytosol. NCAIR synthetase and NCAIR mutase (EC 6.3.4.18), encoded by k141_40655_217_1251.
Subsystem: IMPSYN-HIGH-HCO3

- 2 H+ + L-Glutamine + 2-Oxoglutarate + 2 Reducedferredoxin → 2 L-Glutamate + 2 Oxidizedferredoxin in the cytosol. L-Glutamate:ferredoxin oxidoreductase (transaminating) (EC 1.4.7.1), encoded by k141_60679_3_3608.
Subsystem: L-glutamate biosynthesis V

- [1-(2-amino-7-methyl-4-oxo-7,8-dihydro-3H-pteridin-6-yl)]ethyl diphosphate + (1S)-1-(4-aminophenyl)-1,4-anhydro-5-O-phosphonato-D-ribitol → PPi + [1-(2-amino-7-methyl-4-oxo-7,8-dihydro-3H-pteridin-6-yl)]ethyl-4-(beta-D-ribofuranosyl)aminobenzene 5'-phosphate in the cytosol. 7,8-dihydropterin-6-yl-methyl-4-(?-D-ribofuranosyl)aminobenzene 5'-phosphate synthase (EC 2.5.1.105), encoded by k141_100882_274_1026.
Subsystem: tetrahydromethanopterin biosynthesis